EMBL GEMs Lactobacillus dextrinicus DSM 20335: Pyruvate metabolism
Organism: Lactobacillus dextrinicus DSM 20335
8 reactions and 8 genes.
The model file names no subsystems; reactions are grouped by the subsystem or pathway that their identifiers have in BiGG, VMH, KEGG or MetaCyc, so a group may be only a fragment of its pathway.

reaction | equation | compartment | EC | gene rule | PMID
ACALD: Acetaldehyde dehydrogenase (acetylating) | Acetaldehyde + CoA + NAD+ <=> Acetyl-CoA + H+ + NADH | cytosol | 1.2.1.10 | WP_057757884.1 | -
PTAr: Phosphotransacetylase | Acetyl-CoA + Phosphate <=> Acetyl phosphate + CoA | cytosol | 2.3.1.8 | WP_057755996.1 | -
ACKr: Acetate kinase | Acetate + ATP <=> Acetyl phosphate + ADP | cytosol | 2.7.2.15 | WP_057755920.1 or WP_057756436.1 | -
SUCOAACTr: Succinyl-CoA:acetate CoA transferase | Acetate + Succinyl-CoA <=> Acetyl-CoA + Succinate | cytosol | 2.8.3.18 | - | -
ALR3: Aldose reductase (acetol) | Acetol + H+ + NADPH => (S)-Propane-1,2-diol + NADP+ | cytosol | - | - | -
LDH_D: D-lactate dehydrogenase | D-Lactate + NAD+ <=> H+ + NADH + Pyruvate | cytosol | 1.1.1.28 | WP_083479578.1 | -
PFL: Pyruvate formate lyase | CoA + Pyruvate => Acetyl-CoA + Formate | cytosol | 2.3.1.54 | WP_057755031.1 or (WP_057755031.1 and WP_057755034.1) | -
POX2: Pyruvate Oxidase (2) | H+ + H2O + 1.5 O2 + Phosphate + Pyruvate => Acetyl phosphate + CO2 + 2 Hydrogen peroxide | cytosol | - | WP_057755591.1 | -